Vitamin B6 metabolism in Chlamydomonas reinhardtii
Subsystem of all_models_refined (auz107/DS_Lab), a genome-scale metabolic model of Chlamydomonas reinhardtii. It holds 13 reactions and 11 genes.

1. Pyridoxal 5-phosphate synthase, EC 4.3.3.6
   D-glyceraldehyde 3-phosphate + L-Glutamine + D-Ribulose 5-phosphate -> L-Glutamate + H+ + 3 H2O + Phosphate + Pyridoxal phosphate  (cytosol)
   Genes: CRv4_Au5.s15.g5929.t1 and CRv4_Au5.s3.g10491.t1

2. Pyridoxal-5'-phosphate phosphohydrolase, EC 3.1.3.74
   H2O + Pyridoxal phosphate -> Phosphate + Pyridoxal  (cytosol)
   Genes: CRv4_Au5.s3.g10524.t1 or CRv4_Au5.s10.g407.t1 or CRv4_Au5.s6.g12827.t1 or CRv4_Au5.s6.g12827.t2

3. Pyridoxal:oxygen 4-oxidoreductase, EC 1.2.3.8
   H2O + O2 + Pyridoxal -> 4-Pyridoxate + H+ + Hydrogen peroxide  (cytosol)
   Genes: CRv4_Au5.s18.g7940.t1

4. ATP:pyridoxal 5'-phosphotransferase, EC 2.7.1.35
   ATP + Pyridoxal -> ADP + H+ + Pyridoxal phosphate  (cytosol)
   Genes: CRv4_Au5.s3.g10627.t1

5. Pyridoxine:NADP+ 4-oxidoreductase, EC 1.1.1.65
   H+ + NADPH + Pyridoxal <-> NADP+ + Pyridoxine  (cytosol)
   Genes: CRv4_Au5.s18.g8000.t1

6. ATP:pyridoxine 5'-phosphotransferase, EC 2.7.1.35
   ATP + Pyridoxine -> ADP + H+ + Pyridoxine phosphate  (cytosol)
   Genes: CRv4_Au5.s3.g10627.t1

7. Pyridoxine 5-phosphate:oxygen oxidoreductase, EC 1.4.3.5
   O2 + Pyridoxine phosphate -> Hydrogen peroxide + Pyridoxal phosphate  (cytosol)
   Genes: CRv4_Au5.s2.g8702.t1 or CRv4_Au5.s8.g15027.t1

8. Pyridoxine-5'-phosphate phosphohydrolase, EC 3.1.3.74
   H2O + Pyridoxine phosphate -> Phosphate + Pyridoxine  (cytosol)
   Genes: CRv4_Au5.s3.g10524.t1 or CRv4_Au5.s10.g407.t1 or CRv4_Au5.s6.g12827.t1 or CRv4_Au5.s6.g12827.t2

9. Pyridoxine:oxygen oxidoreductase (deaminating), EC 1.1.3.12, 1.4.3.5
   O2 + Pyridoxine -> Hydrogen peroxide + Pyridoxal  (cytosol)
   Genes: CRv4_Au5.s2.g8702.t1 or CRv4_Au5.s8.g15027.t1

10. Pyridoxamine-5'-phosphate:oxygen oxidoreductase (deaminating), EC 1.4.3.5
   H2O + O2 + Pyridoxamine phosphate -> Hydrogen peroxide + Ammonium + Pyridoxal phosphate  (cytosol)
   Genes: CRv4_Au5.s2.g8702.t1 or CRv4_Au5.s8.g15027.t1

11. Pyridoxamine-5'-phosphate phosphohydrolase
   H2O + Pyridoxamine phosphate -> Phosphate + Pyridoxamine  (cytosol)
   Genes: CRv4_Au5.s3.g10524.t1 or CRv4_Au5.s10.g407.t1 or CRv4_Au5.s6.g12827.t1 or CRv4_Au5.s6.g12827.t2

12. ATP:pyridoxal 5'-phosphotransferase, EC 2.7.1.35
   ATP + Pyridoxamine -> ADP + H+ + Pyridoxamine phosphate  (cytosol)
   Genes: CRv4_Au5.s3.g10627.t1

13. Pyridoxamine:oxygen oxidoreductase (deaminating), EC 1.4.3.5
   H2O + O2 + Pyridoxamine -> Hydrogen peroxide + Ammonium + Pyridoxal  (cytosol)
   Genes: CRv4_Au5.s2.g8702.t1 or CRv4_Au5.s8.g15027.t1

Genes: CRv4_Au5.s2.g8702.t1, CRv4_Au5.s8.g15027.t1, CRv4_Au5.s3.g10524.t1, CRv4_Au5.s10.g407.t1, CRv4_Au5.s6.g12827.t1, CRv4_Au5.s6.g12827.t2, CRv4_Au5.s3.g10627.t1, CRv4_Au5.s18.g7940.t1, CRv4_Au5.s18.g8000.t1, CRv4_Au5.s15.g5929.t1, CRv4_Au5.s3.g10491.t1